One subsystem of AGORA2 Enterococcus faecalis A 3 1, a genome-scale metabolic model of Enterococcus faecalis A 3 1, version 2.01: 5 reactions and 5 genes.

1. Ferroxidase, EC 1.16.3.1
   4 Fe2+ + 4 H+ + O2 => 4 Fe3+ + 2 H2O  (cytosol)
   Genes: WU1_RS18220

2. GTP diphosphokinase, EC 2.7.6.5
   ATP + GTP => AMP + Guanosine 3-diphosphate 5-triphosphate + H+  (cytosol)
   Genes: WU1_RS12730 or WU1_RS15060

3. 5-Nucleotidase (dTMP), EC 3.1.3.35, 3.1.3.5, 3.1.3.89
   H2O + NMN => phosphate + N-Ribosylnicotinamide  (cytosol)
   Genes: WU1_RS03920

4. Riboflavin Kinase, EC 2.7.1.26
   ATP + Riboflavin => ADP + FMN + H+  (cytosol)
   Genes: 1169246.3.1281_17_19.peg

5. FMN Adenylyltransferase, EC 2.7.7.2
   ATP + FMN + H+ => FAD + Diphosphate  (cytosol)
   Genes: 1169246.3.1281_17_19.peg

Subsystem: Vitamin B2 metabolism